Alternate Carbon Metabolism in an organism or community that the file does not name
Subsystem of GCF_964245125.1 (pascalaldo/bigg_models_data), a genome-scale metabolic model of an organism or community that the file does not name. It holds 81 reactions and 111 genes.
The model file names no subsystems; reactions are grouped by the subsystem or pathway that their identifiers have in BiGG, VMH, KEGG or MetaCyc, so a group may be only a fragment of its pathway.

reaction | equation | compartment | EC | gene rule | PMID
13PPDH2: 1,3-propanediol dehydrogenase | 3-Hydroxypropanal + H+ + NADPH <-> 1,3-Propanediol + NADP+ | cytosol | - | CLOINNGCF_964245125_15305 | -
AB6PGH: Arbutin 6-phosphate glucohydrolase | Arbutin 6-phosphate + H2O -> D-Glucose 6-phosphate + Hydroquinone | cytosol | 3.2.1.86 | CLOINNGCF_964245125_03300 or CLOINNGCF_964245125_05940 or CLOINNGCF_964245125_08440 or CLOINNGCF_964245125_09745 or CLOINNGCF_964245125_16235 or (CLOINNGCF_964245125_05940 and CLOINNGCF_964245125_16235) | -
PGMT: Phosphoglucomutase | D-Glucose 1-phosphate <-> D-Glucose 6-phosphate | cytosol | 5.4.2.2, 5.4.2.5, 5.4.2.8 | CLOINNGCF_964245125_05615 or CLOINNGCF_964245125_06905 or CLOINNGCF_964245125_10460 or CLOINNGCF_964245125_11255 | -
ACACCT: Acetyl-CoA:acetoacetyl-CoA transferase | Acetoacetate + Acetyl-CoA -> Acetoacetyl-CoA + Acetate | cytosol | 2.8.3.8, 2.8.3.9 | CLOINNGCF_964245125_07040 | -
ADNUC: Adenosine hydrolase | Adenosine + H2O -> Adenine + D-Ribose | cytosol | 3.2.2.1, 3.2.2.7, 3.2.2.8 | CLOINNGCF_964245125_08005 | -
RBK: Ribokinase | ATP + D-Ribose -> ADP + H+ + Alpha-D-Ribose 5-phosphate | cytosol | 2.7.1.15 | CLOINNGCF_964245125_05805 or CLOINNGCF_964245125_08010 or CLOINNGCF_964245125_15115 | -
PPM: Phosphopentomutase | Alpha-D-Ribose 1-phosphate <-> Alpha-D-Ribose 5-phosphate | cytosol | 5.4.2.2, 5.4.2.7 | CLOINNGCF_964245125_12070 | -
R5PP: Ribose 5-phosphate phosphatase | H2O + Alpha-D-Ribose 5-phosphate -> Phosphate + D-Ribose | cytosol | - | CLOINNGCF_964245125_00925 or CLOINNGCF_964245125_03500 or CLOINNGCF_964245125_05510 or CLOINNGCF_964245125_05615 or CLOINNGCF_964245125_11920 | -
ALCD4: Alcohol dehydrogenase (butanol) | Butanol + NAD+ <-> Butanal + H+ + NADH | cytosol | 1.1.1.- | - | -
ALLTAMH: Allantoate amidohydrolase | Allantoate + 2 H2O + 2 H+ -> CO2 + 2 Ammonium + (-)-Ureidoglycolate | cytosol | 3.5.3.9 | CLOINNGCF_964245125_08245 | -
AMANAPEr: N-acetylmannosamine 6-phosphate epimerase | N-Acetyl-D-mannosamine 6-phosphate <-> N-Acetyl-D-glucosamine 6-phosphate | cytosol | 5.1.3.9 | CLOINNGCF_964245125_01915 or CLOINNGCF_964245125_14385 | -
AGDC: N-acetylglucosamine-6-phosphate deacetylase | N-Acetyl-D-glucosamine 6-phosphate + H2O -> Acetate + D-Glucosamine 6-phosphate | cytosol | 3.5.1.25 | CLOINNGCF_964245125_00960 or CLOINNGCF_964245125_04920 or CLOINNGCF_964245125_10960 | -
G6PDA: Glucosamine-6-phosphate deaminase | D-Glucosamine 6-phosphate + H2O -> D-Fructose 6-phosphate + Ammonium | cytosol | 3.5.99.6 | CLOINNGCF_964245125_00940 or CLOINNGCF_964245125_04520 or CLOINNGCF_964245125_08055 | -
F6PP: D-fructose 6-phosphate phosphatase | D-Fructose 6-phosphate + H2O -> D-Fructose + Phosphate | cytosol | - | CLOINNGCF_964245125_00925 or CLOINNGCF_964245125_02135 or CLOINNGCF_964245125_03500 or CLOINNGCF_964245125_05510 or CLOINNGCF_964245125_05615 or CLOINNGCF_964245125_11920 | -
HEX7: Hexokinase (D-fructose:ATP) | ATP + D-Fructose -> ADP + D-Fructose 6-phosphate + H+ | cytosol | 2.7.1.1, 2.7.1.4 | CLOINNGCF_964245125_18330 | -
M1PD: Mannitol-1-phosphate 5-dehydrogenase | D-Mannitol 1-phosphate + NAD+ <-> D-Fructose 6-phosphate + H+ + NADH | cytosol | 1.1.1.17 | CLOINNGCF_964245125_06700 or CLOINNGCF_964245125_18820 or CLOINNGCF_964245125_18825 or CLOINNGCF_964245125_18940 | -
MAN6PI: Mannose-6-phosphate isomerase | D-Mannose 6-phosphate <-> D-Fructose 6-phosphate | cytosol | 5.3.1.8 | CLOINNGCF_964245125_15445 or CLOINNGCF_964245125_15600 or CLOINNGCF_964245125_17790 | -
SBTPD: Sorbitol-6-phosphate dehydrogenase | NAD+ + D-Sorbitol 6-phosphate <-> D-Fructose 6-phosphate + H+ + NADH | cytosol | 1.1.1.140 | CLOINNGCF_964245125_06060 | -
ASCBPL: L-ascorbate 6-phosphate lactonase | L-ascorbate-6-phosphate + H2O -> 3-keto-L-gulonate-6-phosphate + H+ | cytosol | 3.1.1.- | CLOINNGCF_964245125_18615 | -
KG6PDC: 3-keto-L-gulonate 6-phosphate decarboxylase | 3-keto-L-gulonate-6-phosphate + H+ -> CO2 + L-Xylulose 5-phosphate | cytosol | 4.1.1.85 | - | -
X5PL3E: L-xylulose 5-phosphate 3-epimerase | L-Xylulose 5-phosphate -> L-Ribulose 5-phosphate | cytosol | 5.-.-.-, 5.1.3.22 | CLOINNGCF_964245125_18585 | -
RBP4E: L-ribulose-phosphate 4-epimerase | L-Ribulose 5-phosphate <-> D-Xylulose 5-phosphate | cytosol | 5.1.3.4 | CLOINNGCF_964245125_05975 or CLOINNGCF_964245125_14690 or CLOINNGCF_964245125_18590 | -
BGLA1: 6-phospho-beta-glucosidase | 6-Phospho-beta-D-glucosyl-(1,4)-D-glucose + H2O -> D-Glucose 6-phosphate + D-Glucose | cytosol | - | CLOINNGCF_964245125_03300 or CLOINNGCF_964245125_05940 or CLOINNGCF_964245125_09745 or CLOINNGCF_964245125_16235 | -
CDGUNPD: 3,5-cyclic-nucleotide phosphodiesterase | Cyclic diguanosine monophosphate + H2O -> 5-Phosphoguanylyl(3->5)guanosine + H+ | cytosol | - | CLOINNGCF_964245125_01035 or CLOINNGCF_964245125_04255 or CLOINNGCF_964245125_04325 or CLOINNGCF_964245125_11700 or CLOINNGCF_964245125_12600 or CLOINNGCF_964245125_12605 or CLOINNGCF_964245125_12920 or CLOINNGCF_964245125_14730 or CLOINNGCF_964245125_15910 | -
CYTDH: Cytidine hydrolase | Cytidine + H2O -> Cytosine + D-Ribose | cytosol | 3.2.2.3, 3.2.2.8 | CLOINNGCF_964245125_08005 | -
DC6PH: Diacetylchitobiose-6-phosphate hydrolase | Diacetylchitobiose-6-phosphate + H2O -> N-Acetyl-D-glucosamine 6-phosphate + N-Acetyl-D-glucosamine | cytosol | - | CLOINNGCF_964245125_20205 | -
DRBK: Deoxyribokinase | ATP + Deoxyribose -> 2-Deoxy-D-ribose 5-phosphate + ADP + H+ | cytosol | 2.7.1.15 | CLOINNGCF_964245125_15115 | -
DRPA: Deoxyribose-phosphate aldolase | 2-Deoxy-D-ribose 5-phosphate -> Acetaldehyde + Glyceraldehyde 3-phosphate | cytosol | 4.1.2.4 | CLOINNGCF_964245125_15355 or CLOINNGCF_964245125_15490 | -
ALDD2x: Aldehyde dehydrogenase (acetaldehyde, NAD) | Acetaldehyde + H2O + NAD+ -> Acetate + 2 H+ + NADH | cytosol | 1.2.1.3, 1.2.1.5 | CLOINNGCF_964245125_00195 | -
ALDD2y: Aldehyde dehydrogenase (acetaldehyde, NADP) | Acetaldehyde + H2O + NADP+ -> Acetate + 2 H+ + NADPH | cytosol | 1.2.1.-, 1.2.1.4, 1.2.1.5 | CLOINNGCF_964245125_15305 | -
GAPP: Glyceraldehyde-3-phosphate phosphatase | Glyceraldehyde 3-phosphate + H2O -> D-Glyceraldehyde + Phosphate | cytosol | - | CLOINNGCF_964245125_05615 | -
ALCD19: Alcohol dehydrogenase (glycerol) | D-Glyceraldehyde + H+ + NADH <-> Glycerol + NAD+ | cytosol | 1.1.1.21, 1.1.1.72 | CLOINNGCF_964245125_05285 | -
GLYCDx: Glycerol dehydrogenase | Glycerol + NAD+ -> Dihydroxyacetone + H+ + NADH | cytosol | 1.1.1.6 | CLOINNGCF_964245125_12755 | -
DHAPT: Dihydroxyacetone phosphotransferase | Dihydroxyacetone + Phosphoenolpyruvate -> Dihydroxyacetone phosphate + Pyruvate | cytosol | 2.7.1.121 | CLOINNGCF_964245125_04820 or (CLOINNGCF_964245125_04825 and CLOINNGCF_964245125_05270) or (CLOINNGCF_964245125_01785 and CLOINNGCF_964245125_05275 and CLOINNGCF_964245125_07835) | -
ALKP: Alkaline phosphatase | Dihydroxyacetone phosphate + H2O -> Dihydroxyacetone + Phosphate | cytosol | 3.1.3.1, 3.1.3.2 | CLOINNGCF_964245125_05615 | -
FCLPA: L-fuculose 1-phosphate aldolase | L-Fuculose 1-phosphate <-> Dihydroxyacetone phosphate + L-Lactaldehyde | cytosol | 4.1.2.17 | CLOINNGCF_964245125_04845 or CLOINNGCF_964245125_07745 or CLOINNGCF_964245125_11125 | -
G3PD2: Glycerol-3-phosphate dehydrogenase (NADP) | Glycerol 3-phosphate + NADP+ <-> Dihydroxyacetone phosphate + H+ + NADPH | cytosol | 1.1.1.94 | CLOINNGCF_964245125_07850 or CLOINNGCF_964245125_09375 | -
TGBPA: Tagatose-bisphosphate aldolase | D-Tagatose 1,6-biphosphate <-> Dihydroxyacetone phosphate + Glyceraldehyde 3-phosphate | cytosol | 4.1.2.40 | CLOINNGCF_964245125_06035 or CLOINNGCF_964245125_11135 or (CLOINNGCF_964245125_06035 and CLOINNGCF_964245125_18135) | -
LCADi: Lactaldehyde dehydrogenase | H2O + L-Lactaldehyde + NAD+ -> 2 H+ + L-Lactate + NADH | cytosol | 1.2.1.22 | CLOINNGCF_964245125_00195 | -
GLYK: Glycerol kinase | ATP + Glycerol -> ADP + Glycerol 3-phosphate + H+ | cytosol | 2.7.1.30 | CLOINNGCF_964245125_03155 | -
G3PT: Glycerol-3-phosphatase | Glycerol 3-phosphate + H2O -> Glycerol + Phosphate | cytosol | 3.1.3.2, 3.1.3.21 | CLOINNGCF_964245125_03500 or CLOINNGCF_964245125_05510 | -
PPM2: Phosphopentomutase 2 (deoxyribose) | 2-Deoxy-D-ribose 1-phosphate <-> 2-Deoxy-D-ribose 5-phosphate | cytosol | 5.4.2.7 | CLOINNGCF_964245125_12070 | -
F1PP: D-fructose 1-phosphate phosphatase | D-Fructose 1-phosphate + H2O -> D-Fructose + Phosphate | cytosol | - | CLOINNGCF_964245125_00925 or CLOINNGCF_964245125_03500 or CLOINNGCF_964245125_05615 or CLOINNGCF_964245125_11920 | -
FFSD: Beta-fructofuranosidase | H2O + Sucrose 6-phosphate -> D-Fructose + D-Glucose 6-phosphate | cytosol | 3.2.1.26 | CLOINNGCF_964245125_18335 | -
FRUK: Fructose-1-phosphate kinase | ATP + D-Fructose 1-phosphate -> ADP + D-Fructose 1,6-bisphosphate + H+ | cytosol | 2.7.1.56 | CLOINNGCF_964245125_15610 or CLOINNGCF_964245125_18260 | -
GALM2pp: Aldose-1-epimerase | Beta D-Galactose -> D-Galactose | periplasm | 5.1.3.3 | CLOINNGCF_964245125_15725 | -
GALS3: A-galactosidase (melibiose) | H2O + Melibiose -> D-Galactose + D-Glucose | cytosol | 3.2.1.22 | CLOINNGCF_964245125_10945 | -
GALKr: Galactokinase | ATP + D-Galactose <-> ADP + Alpha-D-Galactose 1-phosphate + H+ | cytosol | 2.7.1.6 | CLOINNGCF_964245125_15720 | -
GLTPD: Galactitol-1-phosphate dehydrogenase | Galactitol 1-phosphate + NAD+ <-> H+ + NADH + D-Tagatose 6-phosphate | cytosol | 1.1.1.251 | CLOINNGCF_964245125_06005 or CLOINNGCF_964245125_06845 or CLOINNGCF_964245125_10315 | -
PFK_2: Phosphofructokinase | ATP + D-Tagatose 6-phosphate -> ADP + H+ + D-Tagatose 1,6-biphosphate | cytosol | 2.7.1.11, 2.7.1.144, 2.7.1.56 | CLOINNGCF_964245125_03860 or CLOINNGCF_964245125_18260 | -
HPYRRx: Hydroxypyruvate reductase (NADH) | H+ + Hydroxypyruvate + NADH -> (R)-Glycerate + NAD+ | cytosol | 1.1.1.26, 1.1.1.29, 1.1.1.81 | CLOINNGCF_964245125_18870 or CLOINNGCF_964245125_18880 | -
INOSR: Ketoinositol reductase | 2-Inosose + H+ + NADPH -> Myo-Inositol + NADP+ | cytosol | - | CLOINNGCF_964245125_02075 | -
MANPGH: 2-O-alpha-mannosyl-6-phosphate-D-glycerate hydrolase | H2O + 2(alpha-D-Mannosyl-6-phosphate)-D-glycerate -> (R)-Glycerate + D-Mannose 6-phosphate | cytosol | 3.2.1.170 | CLOINNGCF_964245125_07170 | -
MN6PP: Mannose 6-phosphate phosphatase | H2O + D-Mannose 6-phosphate -> D-Mannose + Phosphate | cytosol | - | CLOINNGCF_964245125_00925 or CLOINNGCF_964245125_02135 or CLOINNGCF_964245125_03500 or CLOINNGCF_964245125_05510 or CLOINNGCF_964245125_05615 | -
HEX4: Hexokinase (D-mannose:ATP) | ATP + D-Mannose -> ADP + H+ + D-Mannose 6-phosphate | cytosol | 2.7.1.1, 2.7.1.7 | CLOINNGCF_964245125_02055 | -
PMANM: Phosphomannomutase | D-Mannose 1-phosphate <-> D-Mannose 6-phosphate | cytosol | 5.4.2.8 | CLOINNGCF_964245125_07840 | -
OBTFL: 2-Oxobutanoate formate lyase | 2-Oxobutanoate + CoA -> Formate + Propanoyl-CoA | cytosol | 2.3.1.54 | CLOINNGCF_964245125_12460 or CLOINNGCF_964245125_14965 or (CLOINNGCF_964245125_09810 and CLOINNGCF_964245125_14510) or (CLOINNGCF_964245125_12465 and CLOINNGCF_964245125_14390) or (CLOINNGCF_964245125_18160 and CLOINNGCF_964245125_18165) | -
PTA2: Phosphate acetyltransferase | Phosphate + Propanoyl-CoA -> CoA + Propanoyl phosphate | cytosol | 2.3.1.222, 2.3.1.8 | CLOINNGCF_964245125_05820 | -
PPAKr: Propionate kinase | ADP + Propanoyl phosphate <-> ATP + Propionate (n-C3:0) | cytosol | 2.7.2.15 | CLOINNGCF_964245125_13640 | -
PGLYCP: Phosphoglycolate phosphatase | 2-Phosphoglycolate + H2O -> Glycolate + Phosphate | cytosol | 3.1.3.18 | CLOINNGCF_964245125_01660 or CLOINNGCF_964245125_02065 or CLOINNGCF_964245125_07975 | -
GLYCTO4: Glycolate oxidase | 2-Demethylmenaquinone 8 + Glycolate -> 2-Demethylmenaquinol 8 + Glyoxylate | cytosol | - | - | -
GLYTA: Glycine transaminase | L-Glutamate + Glyoxylate -> 2-Oxoglutarate + Glycine | cytosol | 2.6.1.4, 2.6.1.44 | CLOINNGCF_964245125_00350 | -
SUCR: Sucrose hydrolyzing enzyme | H2O + Sucrose -> D-Fructose + D-Glucose | cytosol | 2.4.1.10, 2.4.1.4, 2.4.1.9, 3.2.1.10, 3.2.1.20, 3.2.1.26, 3.2.1.48 | CLOINNGCF_964245125_18335 | -
TRE6PH: Trehalose-6-phosphate hydrolase | H2O + Alpha,alpha'-Trehalose 6-phosphate -> D-Glucose 6-phosphate + D-Glucose | cytosol | 3.2.1.122, 3.2.1.93 | CLOINNGCF_964245125_09645 | -
TREHpp: Alpha,alpha-trehalase (periplasm) | H2O + Trehalose -> 2 D-Glucose | periplasm | 3.2.1.28 | - | -
UDPG4E: UDPglucose 4-epimerase | UDPglucose <-> UDPgalactose | cytosol | 5.1.3.2 | CLOINNGCF_964245125_07420 or CLOINNGCF_964245125_07665 | -
URIH: Uridine hydrolase | H2O + Uridine -> D-Ribose + Uracil | cytosol | 3.2.2.3 | CLOINNGCF_964245125_08005 | -
XYLI1: Xylose isomerase | D-Xylose <-> D-Xylulose | cytosol | 5.3.1.5 | - | -
XYLK: Xylulokinase | ATP + D-Xylulose -> ADP + H+ + D-Xylulose 5-phosphate | cytosol | 2.7.1.17 | CLOINNGCF_964245125_10325 | -
5DKGR: 5-keto-D-gluconate 5-reductase | D-Gluconate + NAD+ <-> 5-Dehydro-D-gluconate + H+ + NADH | cytosol | - | CLOINNGCF_964245125_02110 | -
AMALT1: Amylomaltase (maltotriose) | Maltose + Maltotriose -> D-Glucose + Maltotetraose | cytosol | 2.4.1.25 | CLOINNGCF_964245125_00540 | -
AMALT2: Amylomaltase (maltotetraose) | Maltose + Maltotetraose -> D-Glucose + Maltopentaose | cytosol | 2.4.1.25 | CLOINNGCF_964245125_00540 | -
AMALT3: Amylomaltase (maltopentaose) | Maltose + Maltopentaose -> D-Glucose + Maltohexaose | cytosol | 2.4.1.25 | CLOINNGCF_964245125_00540 | -
AMALT4: Amylomaltase (maltohexaose) | Maltose + Maltohexaose -> D-Glucose + Maltoheptaose | cytosol | 2.4.1.25 | CLOINNGCF_964245125_00540 | -
MLTP3: Maltodextrin phosphorylase (maltoheptaose) | Maltoheptaose + Phosphate <-> D-Glucose 1-phosphate + Maltohexaose | cytosol | 2.4.1.1 | CLOINNGCF_964245125_00545 | -
MLTP1: Maltodextrin phosphorylase (maltopentaose) | Maltopentaose + Phosphate <-> D-Glucose 1-phosphate + Maltotetraose | cytosol | 2.4.1.1 | CLOINNGCF_964245125_00545 | -
MLTP2: Maltodextrin phosphorylase (maltohexaose) | Maltohexaose + Phosphate <-> D-Glucose 1-phosphate + Maltopentaose | cytosol | 2.4.1.1 | CLOINNGCF_964245125_00545 | -
MLTG2: Maltodextrin glucosidase (maltotetraose) | H2O + Maltotetraose -> D-Glucose + Maltotriose | cytosol | - | - | -
MLTG1: Maltodextrin glucosidase (maltotriose) | H2O + Maltotriose -> D-Glucose + Maltose | cytosol | 3.2.1.20 | - | -
GNK: Gluconokinase | ATP + D-Gluconate -> 6-Phospho-D-gluconate + ADP + H+ | cytosol | 2.7.1.12 | - | -
GNP: Phosphogluconate phosphatase | 6-Phospho-D-gluconate + H2O -> D-Gluconate + Phosphate | cytosol | - | CLOINNGCF_964245125_05615 | -